blankName (saracardoso/Metabolic_Models): Pyruvate metabolism
Organism: Homo sapiens
33 reactions and 47 genes.

- acetaldehyde + H2O + NAD+ -> acetate + 2 H+ + NADH in the cytosol. MAR01568 (EC 1.2.1.4, 1.2.1.5), encoded by ALDH3B1 or ALDH3A1 or ALDH3B2 or ALDH1A3. PMID 11790142, 2060039, 2549038, 4387261, 8155713, 8328987. Rhea 25295, 25294; KEGG R00710; MetaNetX MNXR95749. Closed in the default model.
- malate + NAD+ -> CO2 + NADH + pyruvate in the mitochondria. MAR04087 (EC 1.1.1.38, 1.1.1.39), encoded by ME2 or ME3. PMID 15989682, 16171388, 4407365, 4778267, 7757881, 8106447. KEGG R00214; MetaNetX MNXR101446. Closed in the default model.
- ATP + HCO3- + pyruvate -> ADP + H+ + OAA + Pi in the mitochondria. MAR04143 (EC 6.4.1.1), encoded by PC. PMID 12437512, 7918683. Rhea 20845, 20844; KEGG R00344; MetaNetX MNXR102391. Closed in the default model.
- GTP + OAA -> CO2 + GDP + PEP in the mitochondria. MAR04103 (EC 4.1.1.32), encoded by PCK2. PMID 11851336, 14505680, 728402, 8325643, 8645161. Rhea 10389, 10388; KEGG R00431; MetaNetX MNXR102487.
- H+ + NADH + pyruvate <-> L-lactate + NAD+ in the mitochondria. MAR04280 (EC 1.1.1.27), encoded by LDHB or LDHA or UEVLD or LDHC or LDHAL6A or LDHAL6B. PMID 12042361, 17045662, 7449128, 9927705, 18253497. KEGG R00703; MetaNetX MNXR101040.
- malate + NADP+ -> CO2 + NADPH + pyruvate in the cytosol. MAR04089 (EC 1.1.1.38, 1.1.1.40), encoded by RWDD2A or ME1. PMID 15989682, 16171388, 1935931, 4407365, 4778267, 7757881, 8106447. KEGG R00216; MetaNetX MNXR101443. Closed in the default model.
- D-lactate + NAD+ <-> H+ + NADH + pyruvate in the cytosol. MAR08512 (EC 1.1.2.4), encoded by LDHD. KEGG R00704; MetaNetX MNXR101037.
- malate + NADP+ -> CO2 + NADPH + pyruvate in the mitochondria. MAR04091 (EC 1.1.1.38, 1.1.1.40), encoded by ME2 or ME3. PMID 15989682, 16171388, 1935931, 4407365, 4778267, 7757881, 8106447. KEGG R00216; MetaNetX MNXR101443. Closed in the default model.
- acetyl-CoA + H2O -> acetate + CoA + H+ in the cytosol. MAR04093 (EC 3.1.2.1), encoded by ACOT12. PMID 11322891, 12545200, 16951743, 34392, 6151837, 7696329. Rhea 20290, 20289; KEGG R00227; MetaNetX MNXR95363. Closed in the default model.
- acetyl-CoA + H2O -> acetate + CoA + H+ in the mitochondria. MAR04095 (EC 3.1.2.1), encoded by ACOT12. PMID 11322891, 12545200, 16951743, 34392, 6151837, 7696329. Rhea 20290, 20289; KEGG R00227; MetaNetX MNXR95363. Closed in the default model.
- GTP + OAA -> CO2 + GDP + PEP in the cytosol. MAR04101 (EC 4.1.1.32), encoded by PCK1. PMID 11851336, 14505680, 728402, 8325643, 8645161. Rhea 10389, 10388; KEGG R00431; MetaNetX MNXR102487.
- CDP + H+ + PEP -> CTP + pyruvate in the cytosol. MAR04193 (EC 2.7.1.40), encoded by PKM or PKLR. PMID 1009117, 7154942. Rhea 56954, 56952; KEGG R00572; MetaNetX MNXR103373. Closed in the default model.
- acetone + H+ + NADPH + O2 -> H2O + hydroxyacetone + NADP+ in the cytosol. MAR08498, encoded by CYP2E1. MetaNetX MNXR95423. Closed in the default model.
- H+ + hydroxyacetone + NADPH + O2 -> 2 H2O + methylglyoxal + NADP+ in the cytosol. MAR08499, encoded by CYP2E1. MetaNetX MNXR95422.
- GSH + methylglyoxal -> (R)-S-lactoylglutathione in the cytosol. MAR03853 (EC 4.4.1.5), encoded by GLO1 or GLOD4. Rhea 19071, 19069; KEGG R02530; MetaNetX MNXR100355. Closed in the default model.
- (R)-S-lactoylglutathione + H2O -> D-lactate + GSH + H+ in the cytosol. MAR03857 (EC 3.1.2.6), encoded by HAGH or HAGHL. KEGG R01736; MetaNetX MNXR100353. Closed in the default model.
- D-lactate [cytosol] + 2 ferricytochrome C [mitochondria] -> 2 ferrocytochrome C [mitochondria] + 2 H+ [cytosol] + pyruvate [cytosol]. MAR03859 (EC 1.1.2.4), encoded by LDHD or CYB5D1. KEGG R00197; MetaNetX MNXR106428. Closed in the default model.
- (R)-S-lactoylglutathione + H+ + NADH <-> D-lactaldehyde + GSH + NAD+ in the cytosol. MAR08502 (EC 1.1.1.1), encoded by ADHFE1 or ADH6 or ADH1A or ADH7 or ADH1B or ADH5 or ADH4 or ADH1C. KEGG R03082; MetaNetX MNXR101009.
- D-lactaldehyde + H2O + NAD+ -> D-lactate + 2 H+ + NADH in the cytosol. MAR08504 (EC 1.2.1.3), encoded by ALDH3A2 or ALDH2 or ALDH1B1 or ALDH9A1 or ALDH7A1. KEGG R01735; MetaNetX MNXR101019.
- D-lactaldehyde + H+ + NADPH -> NADP+ + propane-1,2-diol in the cytosol. MAR08509 (EC 1.1.1.21, 1.1.1.2), encoded by AKR7A2 or AKR1B1 or AKR1A1. MetaNetX MNXR103108.
- NAD+ + propane-1,2-diol -> D-lactaldehyde + H+ + NADH in the cytosol. MAR08507, encoded by ADHFE1 or ADH6 or PTGR3 or ADH1A or ADH7 or ADH1B or ADH5 or ADH4 or ADH1C. MetaNetX MNXR95713. Closed in the default model.
- NAD+ + propane-1,2-diol -> H+ + lactaldehyde + NADH in the cytosol. MAR08508, encoded by ADHFE1 or ADH6 or PTGR3 or ADH1A or ADH7 or ADH1B or ADH5 or ADH4 or ADH1C. MetaNetX MNXR95714. Closed in the default model.
- H+ + lactaldehyde + NADPH -> NADP+ + propane-1,2-diol in the cytosol. MAR03855 (EC 1.1.1.21), encoded by AKR1B1 or AKR1B10. KEGG R02577; MetaNetX MNXR107414. Closed in the default model.
- H2O + lactaldehyde + NAD+ -> 2 H+ + L-lactate + NADH in the cytosol. MAR08503 (EC 1.2.1.4, 1.2.1.5), encoded by ALDH3B1 or ALDH3A2 or ALDH3A1 or ALDH3B2 or ALDH9A1 or ALDH7A1 or ALDH1A3. MetaNetX MNXR101018. Closed in the default model.
- 2 ferricytochrome C [mitochondria] + L-lactate [cytosol] -> 2 ferrocytochrome C [mitochondria] + 2 H+ [cytosol] + pyruvate [cytosol]. MAR08514 (EC 1.1.2.4), encoded by LDHD or CYB5D1. KEGG R00196. Closed in the default model.
- H+ + methylglyoxal + NADH -> lactaldehyde + NAD+ in the cytosol. MAR03854 (EC 1.1.1.21), encoded by AKR1B1 or AKR1B10. KEGG R02531; MetaNetX MNXR95715. Closed in the default model.
- H+ + methylglyoxal + NADPH -> hydroxyacetone + NADP+ in the cytosol. MAR08497 (EC 1.1.1.21, 1.1.1.2), encoded by AKR7A2 or AKR1B1 or AKR1A1. Rhea 27988, 27986; KEGG R02528; MetaNetX MNXR95788.
- H+ + hydroxyacetone + NADPH -> NADP+ + propane-1,2-diol in the cytosol. MAR08500 (EC 1.1.1.21, 1.1.1.2), encoded by AKR7A2 or AKR1B1 or AKR1A1. MetaNetX MNXR95789.
- H+ + methylglyoxal + NADPH -> D-lactaldehyde + NADP+ in the cytosol. MAR08501 (EC 1.1.1.79, 1.1.1.81), encoded by GRHPR. MetaNetX MNXR101007.
- H2O + lactaldehyde + NAD+ -> 2 H+ + L-lactate + NADH in the mitochondria. MAR08506 (EC 1.2.1.3), encoded by ALDH3A2 or ALDH2 or ALDH1B1 or ALDH9A1 or ALDH7A1. MetaNetX MNXR101018. Closed in the default model.
- (R)-S-lactoylglutathione + H2O -> D-lactate + GSH + H+ in the mitochondria. MAR08511 (EC 3.1.2.6), encoded by HAGH or HAGHL. KEGG R01736; MetaNetX MNXR100353.
- DHAP -> methylglyoxal + Pi in the cytosol. MAR08516, encoded by AUH. Rhea 17938, 17937; KEGG R01016; MetaNetX MNXR101551. Closed in the default model.
- GAP -> methylglyoxal + Pi in the cytosol. MAR08517 (EC 4.2.3.3), no gene assigned. KEGG R01016; MetaNetX MNXR101551, MNXR101552. Closed in the default model.